Pathway: Starch and sucrose metabolism - Lactococcus lactis subsp. lactis Il1403
KEGG pathway lla00500
Organism: Lactococcus lactis subsp. lactis Il1403 (Prokaryotes > Bacteria > Bacilli > Lactococcus)
The steps and any description are KEGG's general ones. This genome's genes are matched to them by orthology.
Class: Metabolism > Carbohydrate metabolism

## Glycogen biosynthesis, glucose-1P => glycogen/starch (module M00854, partly present)
1) D-Glucose 1-phosphate => UDP-glucose. UTP + D-Glucose 1-phosphate <=> Diphosphate + UDP-glucose (R00289, EC 2.7.7.9). Catalysed by UTP--glucose-1-phosphate uridylyltransferase: hasC (L177590).
2) UDP-glucose => Amylose. Reaction R00292. No gene is listed for this step.
3) From the substrate of step 1: D-Glucose 1-phosphate => ADP-glucose. ATP + D-Glucose 1-phosphate <=> Diphosphate + ADP-glucose (R00948, EC 2.7.7.27). Catalysed by glucose-1-phosphate adenylyltransferase: glgC (L95975), glgD (L97131).
4) ADP-glucose => Amylose. ADP-glucose + Amylose <=> ADP + Amylose (R02421, EC 2.4.1.21). Catalysed by starch synthase: glgA (L98347).
5) Amylose => Starch. Reaction R02110. No gene is listed for this step.

## Further reactions
Starch => D-Glucose 1-phosphate. Starch + Orthophosphate <=> Amylose + D-Glucose 1-phosphate (R02111, EC 2.4.1.1). Catalysed by glycogen phosphorylase: glgP (L99884); pullulanase: apu (L102412).
D-Glucose => D-Glucose 6-phosphate. ATP + D-Glucose <=> ADP + D-Glucose 6-phosphate (R00299, EC 2.7.1.2). Catalysed by glucokinase: glk (L84096).
beta-D-Glucose 1-phosphate <=> D-Glucose 6-phosphate (R11310, EC 5.4.2.6). Catalysed by beta-phosphoglucomutase: pgmB (L0001).
D-Glucose 6-phosphate <=> D-Fructose 6-phosphate (R00771, EC 5.3.1.9). Catalysed by glucose-6-phosphate isomerase: pgiA (L0012).
alpha,alpha-Trehalose => alpha,alpha'-Trehalose 6-phosphate. alpha,alpha-Trehalose + Protein N(pi)-phospho-L-histidine <=> alpha,alpha'-Trehalose 6-phosphate + Protein histidine (R02780, EC 2.7.1.201). Catalysed by sugar PTS system EIIA component: yedE (L37338).
Cellobiose => 6-Phospho-beta-D-glucosyl-(1,4)-D-glucose. Protein N(pi)-phospho-L-histidine + Cellobiose <=> Protein histidine + 6-Phospho-beta-D-glucosyl-(1,4)-D-glucose (R11172, EC 2.7.1.205). Catalysed by cellobiose PTS system EIIA component: ptcA (L19292); cellobiose PTS system EIIB component: ptcB (L18872); cellobiose PTS system EIIC component: celB (L177520), ptcC (L20847), yidB (L31294).
6-Phospho-beta-D-glucosyl-(1,4)-D-glucose => D-Glucose 6-phosphate + D-Glucose. 6-Phospho-beta-D-glucosyl-(1,4)-D-glucose + H2O <=> D-Glucose + D-Glucose 6-phosphate (R00839, EC 3.2.1.86). Catalysed by 6-phospho-beta-glucosidase: ypcA (L119614), yrcA (L121426), bglS (L179659), bglA (L22116), yidC (L32812), bglH (L89194).
Starch <=> Dextrin + Maltose (R02112, EC 3.2.1.1, 3.2.1.133). Catalysed by alpha-amylase: amyY (L128692), amyL (L77437); cyclomaltodextrinase / maltogenic alpha-amylase / neopullulanase: dexC (L128694).
Maltose => D-Glucose. Maltose + H2O <=> 2 D-Glucose (R00028, EC 3.2.1.20). Catalysed by alpha-glucosidase: agl (L128691).
Maltose => D-Glucose + beta-D-Glucose 1-phosphate. Maltose + Orthophosphate <=> D-Glucose + beta-D-Glucose 1-phosphate (R01555, EC 2.4.1.8). Catalysed by maltose phosphorylase: mapA (L128690).
Maltose => Maltose 6'-phosphate. Protein N(pi)-phospho-L-histidine + Maltose <=> Protein histidine + Maltose 6'-phosphate (R04111, EC 2.7.1.208). Catalysed by sugar PTS system EIIA component: yedE.
Cyclomaltodextrin => Maltodextrin. Cyclomaltodextrin + H2O <=> Maltodextrin (R03122, EC 3.2.1.54). Catalysed by cyclomaltodextrinase / maltogenic alpha-amylase / neopullulanase: dexC.
Maltodextrin => Maltose. Maltodextrin + H2O <=> Maltose (R11262, EC 3.2.1.1, 3.2.1.133). Catalysed by alpha-amylase: amyY, amyL; cyclomaltodextrinase / maltogenic alpha-amylase / neopullulanase: dexC.
Sucrose => D-Glucose + D-Fructose. Sucrose + H2O <=> D-Fructose + D-Glucose (R00801, EC 3.2.1.20). Catalysed by alpha-glucosidase: agl.
D-Fructose => D-Fructose 6-phosphate. ATP + D-Fructose <=> ADP + D-Fructose 6-phosphate (R00760, EC 2.7.1.4). Catalysed by fructokinase: scrK (L117718).
Sucrose => Sucrose 6-phosphate. Sucrose + Protein N(pi)-phospho-L-histidine <=> Sucrose 6-phosphate + Protein histidine (R00811, EC 2.7.1.211). Catalysed by sucrose PTS system EIIBCA or EIIBC component: yleD (L145238).

## Compounds on the reference map, across all species
UDP-glucose; D-Glucose; D-Fructose 6-phosphate; Sucrose; D-Glucose 6-phosphate; D-Fructose; D-Glucose 1-phosphate; Cellobiose; Maltose; Isomaltose; Starch; Dextran; GDP-glucose; ADP-glucose; CDP-glucose; beta-D-Glucose 1-phosphate; alpha,alpha'-Trehalose 6-phosphate; Amylose; Dextrin; Cellulose; beta-D-Glucoside; 1,3-beta-D-Glucan; Cyclomaltodextrin; alpha,alpha-Trehalose; alpha-D-Glucose 1,6-bisphosphate; Levanbiose; Cellodextrin; Maltodextrin; Sucrose 6'-phosphate; Maltose 6'-phosphate; (2,1-beta-D-Fructosyl)n; 6-Phospho-beta-D-glucosyl-(1,4)-D-glucose; 3-Ketosucrose; Levan; 1-alpha-D-[(1->4)-alpha-D-Glucosyl](n-1)-alpha-D-glucopyranoside; Sucrose 6-phosphate; alpha-Maltose 1-phosphate

## Related pathways
Glycolysis / Gluconeogenesis; Amino sugar and nucleotide sugar metabolism
